A KEGG organism pathway
Organism: Brevundimonas sp. M20 (Prokaryotes > Bacteria > Alphaproteobacteria > Brevundimonas)
Projected from a reference pathway through KEGG orthologs, so not all of it need apply to this organism.
Only part of this genome's gene assignments is listed here.

## Reactions
* Selenate => Adenylyl selenate. ATP + Selenate <=> Diphosphate + Adenylyl selenate (R04929, EC 2.7.7.4). Catalysed by bifunctional enzyme CysN/CysC: cysC (FKQ52_05210); sulfate adenylyltransferase subunit 2: cysD (FKQ52_05215).
* Se-Methyl-L-selenocysteine => Methaneselenol. Se-Methyl-L-selenocysteine + H2O <=> Pyruvate + Ammonia + Methaneselenol (R09366, EC 4.4.1.1). Catalysed by cystathionine gamma-lyase: FKQ52_06030.
* L-Selenocysteine => L-Selenocystathionine. O-Phosphorylhomoserine + L-Selenocysteine <=> L-Selenocystathionine + Orthophosphate (R04944, EC 2.5.1.48). Catalysed by cystathionine gamma-synthase: metB (FKQ52_03145).
* L-Selenocystathionine => Selenohomocysteine. L-Selenocystathionine + H2O <=> Selenohomocysteine + Ammonia + Pyruvate (R04941, EC 4.4.1.13). Catalysed by cysteine-S-conjugate beta-lyase: metC (FKQ52_09120).
* Selenohomocysteine => L-Selenomethionine. Selenohomocysteine + 5-Methyltetrahydropteroyltri-L-glutamate <=> L-Selenomethionine + Tetrahydropteroyltri-L-glutamate (R09365, EC 2.1.1.13, 2.1.1.14). Catalysed by 5-methyltetrahydrofolate--homocysteine methyltransferase: metH (FKQ52_06460); 5-methyltetrahydropteroyltriglutamate--homocysteine methyltransferase: metE (FKQ52_04190).
* L-Selenomethionine => Methaneselenol. L-Selenomethionine + H2O <=> Methaneselenol + Ammonia + 2-Oxobutanoate (R04770, EC 4.4.1.1). Catalysed by cystathionine gamma-lyase: FKQ52_06030.
* L-Selenocysteine => L-Selenocystathionine. O-Succinyl-L-homoserine + L-Selenocysteine <=> L-Selenocystathionine + Succinate (R04946, EC 2.5.1.48). Catalysed by cystathionine gamma-synthase: metB.

This pathway is Selenocompound metabolism - Brevundimonas sp. M20.
KEGG pathway breu00450
Class: Metabolism > Metabolism of other amino acids
